One subsystem of Lactobacillus rhamnosus LRHMDP3 (Tjmoutinho/Lactobacillus), a genome-scale metabolic model of Lacticaseibacillus rhamnosus LRHMDP3: 11 reactions and 13 genes.
The model file names no subsystems; reactions are grouped by the subsystem or pathway that their identifiers have in BiGG, VMH, KEGG or MetaCyc, so a group may be only a fragment of its pathway.

1. Methylthioadenosine methylthioribohydrolase, EC 3.2.2.16, 3.2.2.9
   H2O + 5-Methylthioadenosine <-> Adenine + 5-Methylthio-D-ribose  (cytosol)
   Genes: 1203259_._4_._peg_._414 and 1203259_._4_._peg_._414

2. S-Adenosyl-L-homocysteine homocysteinylribohydrolase, EC 3.2.2.9
   H2O + S-Adenosyl-homocysteine <-> Adenine + S-Ribosylhomocysteine  (cytosol)
   Genes: 1203259_._4_._peg_._414 and 1203259_._4_._peg_._414

3. 3-Mercaptolactate:NAD+ oxidoreductase, EC 1.1.1.27
   NAD + 3-Mercaptolactate <-> NADH + H+ + Mercaptopyruvate  (cytosol)
   Genes: 1203259_._4_._peg_._1821 or 1203259_._4_._peg_._1892 or 1203259_._4_._peg_._390 or 1203259_._4_._peg_._979

4. 2-keto-4-methylthiobutyrate transamination, EC 2.6.1.5, 2.6.1.57
   L-Glutamate + 4-methylthio 2-oxobutyrate <-> 2-Oxoglutarate + L-Methionine  (cytosol)
   Genes: 1203259_._4_._peg_._562

5. 5-Methyltetrahydropteroyltri-L-glutamate:L-homocysteine S-methyltransferase, EC 2.1.1.14
   Homocysteine + 5-Methyltetrahydropteroyltri-L-glutamate <-> L-Methionine + Tetrahydropteroyltri-L-glutamate  (cytosol)
   Genes: 1203259_._4_._peg_._988

6. ATP:L-methionine S-adenosyltransferase, EC 2.5.1.6
   H2O + ATP + L-Methionine -> Phosphate + PPi + S-Adenosyl-L-methionine + H+  (cytosol)
   Genes: 1203259_._4_._peg_._1526

7. S-Adenosyl-L-homocysteine hydrolase, EC 3.3.1.1
   H2O + S-Adenosyl-homocysteine <-> Homocysteine + Adenosine  (cytosol)
   Genes: 1203259_._4_._peg_._1165

8. 5-Methyltetrahydrofolate:L-homocysteine S-methyltransferase, EC 2.1.1.13
   Homocysteine + 5-Methyltetrahydrofolate -> L-Methionine + Tetrahydrofolate  (cytosol)

9. Succinyl-CoA:L-homoserine O-succinyltransferase, EC 2.3.1.46
   Succinyl-CoA + L-Homoserine -> CoA + O-Succinyl-L-homoserine  (cytosol)
   Genes: 1203259_._4_._peg_._1014

10. O3-acetyl-L-serine:hydrogen-sulfide 2-amino-2-carboxyethyltransferase, EC 2.5.1.47, 2.5.1.65
   H2S + O-Acetyl-L-serine -> Acetate + L-Cysteine  (cytosol)
   Genes: 1203259_._4_._peg_._1013

11. L-Cysteine hydrogen-sulfide-lyase (deaminating; pyruvate-forming), EC 4.1.99.1, 4.4.1.1, 4.4.1.28
   H2O + L-Cysteine -> NH3 + Pyruvate + H+ + H2S  (cytosol)
   Genes: 1203259_._4_._peg_._1010 or 1203259_._4_._peg_._1511

Subsystem: Cysteine and methionine metabolism